archaetidylserine and archaetidylethanolamine biosynthesis in Slackia heliotrinireducens DSM 20476
Subsystem of . (ModelSEED/MicrobiomeNotebooks), a genome-scale metabolic model of Slackia heliotrinireducens DSM 20476. It holds 4 reactions.
The model file names no subsystems; reactions are grouped by the subsystem or pathway that their identifiers have in BiGG, VMH, KEGG or MetaCyc, so a group may be only a fragment of its pathway.

- (2S)-2,3-bis{[(3R,7R,11R)-3,7,11,15-tetramethylhexadecyl]oxy}propyl phosphate + CTP -> 5'-O-[({[(2S)-2,3-bis{[(3R,7R,11R)-3,7,11,15-tetramethylhexadecyl]oxy}propoxy]phosphinato}oxy)phosphinato]cytidine + PPi in the cytosol. rxn44084_c0 (EC 2.7.7.67), no gene assigned.
- L-Serine + 5'-O-[({[(2S)-2,3-bis{[(3R,7R,11R)-3,7,11,15-tetramethylhexadecyl]oxy}propoxy]phosphinato}oxy)phosphinato]cytidine -> CMP + H+ + (2S,8S,13R,17R,21R)-2-azaniumyl-13,17,21,25-tetramethyl-5-oxido-8-{[(3R,7R,11R)-3,7,11,15-tetramethylhexadecyl]oxy}-4,6,10-trioxa-5-phosphahexacosan-1-oate 5-oxide in the cytosol. rxn41413_c0 (EC 2.7.8.38), no gene assigned.
- H+ + (2S,8S,13R,17R,21R)-2-azaniumyl-13,17,21,25-tetramethyl-5-oxido-8-{[(3R,7R,11R)-3,7,11,15-tetramethylhexadecyl]oxy}-4,6,10-trioxa-5-phosphahexacosan-1-oate 5-oxide -> CO2 + 2,3-O-phytanyl-sn-glycero-1-phosphoethanolamine in the cytosol. rxn45998_c0, no gene assigned.
- H+ + (2S,8S,12E,16E,20E)-2-azaniumyl-13,17,21,25-tetramethyl-5-oxido-8-{[(2E,6E,10E)-3,7,11,15-tetramethylhexadeca-2,6,10,14-tetraen-1-yl]oxy}-4,6,10-trioxa-5-phosphahexacosa-12,16,20,24-tetraen-1-oate 5-oxide -> CO2 + 2,3-bis-O-geranylgeranyl-sn-glycero-1-phosphoethanolamine in the cytosol. archaetidylserine decarboxylase, no gene assigned.